A KEGG organism pathway
Organism: Sulfurospirillum sp. hDNRA2 (Prokaryotes > Bacteria > Campylobacterota > Sulfurospirillum)
The steps and any description are KEGG's general ones. This genome's genes are matched to them by orthology.
Only part of this genome's gene assignments is listed here.

## Reactions
  L-Aspartate => Fumarate. L-Aspartate <=> Fumarate + Ammonia (R00490, EC 4.3.1.1). Catalysed by aspartate ammonia-lyase: aspA (NL930_01670), aspA (NL930_01675).
  N6-(1,2-Dicarboxyethyl)-AMP => Fumarate. N6-(1,2-Dicarboxyethyl)-AMP <=> Fumarate + AMP (R01083, EC 4.3.2.2). Catalysed by adenylosuccinate lyase: purB (NL930_12965).

Name of this pathway: Alanine, aspartate and glutamate metabolism - Sulfurospirillum sp. hDNRA2
KEGG pathway sulh00250
Class: Metabolism > Amino acid metabolism
